Biosynthesis of secondary metabolites - Candidatus Blochmannia ocreatus (nom. nud.) (part 2 of 2)
KEGG pathway bocr01110
Organism: Candidatus Blochmannia ocreatus (nom. nud.) (Prokaryotes > Bacteria > Enterobacteria > Blochmanniella)
Projected from a reference pathway through KEGG orthologs, so not all of it need apply to this organism.

[Siroheme biosynthesis, glutamyl-tRNA => siroheme (module M00846, partly present)]
Step 8: Sirohydrochlorin <=> Siroheme. Siroheme + 2 H+ <=> Fe2+ + Sirohydrochlorin (R02864, EC 4.99.1.4). Catalysed by uroporphyrin-III C-methyltransferase / precorrin-2 dehydrogenase / sirohydrochlorin ferrochelatase: cysG.

[Phenylalanine biosynthesis, chorismate => phenylpyruvate => phenylalanine (module M00024, partly present)]
Step 1: Chorismate <=> Prephenate (R01715, EC 5.4.99.5). Catalysed by chorismate mutase / prephenate dehydratase: M9405_00810; chorismate mutase / prephenate dehydrogenase: tyrA (M9405_00805).
Step 2: Prephenate <=> Phenylpyruvate. Prephenate <=> Phenylpyruvate + H2O + CO2 (R01373, EC 4.2.1.51). Catalysed by chorismate mutase / prephenate dehydratase: M9405_00810.
Step 3: Phenylpyruvate <=> L-Phenylalanine. L-Phenylalanine + 2-Oxoglutarate <=> Phenylpyruvate + L-Glutamate (R00694, EC 2.6.1.1, 2.6.1.9). Catalysed by aspartate aminotransferase: M9405_02030; histidinol-phosphate aminotransferase: hisC.

[Ornithine-ammonia cycle (module M00978, partly present)]
Step 1: Ammonia <=> L-Glutamine. ATP + L-Glutamate + Ammonia <=> ADP + Orthophosphate + L-Glutamine (R00253, EC 6.3.1.2). Catalysed by glutamine synthetase: glnA (M9405_03040).
Step 2: L-Glutamine <=> Carbamoyl phosphate. 2 ATP + L-Glutamine + HCO3- + H2O <=> 2 ADP + Orthophosphate + L-Glutamate + Carbamoyl phosphate (R00575, EC 6.3.5.5). Catalysed by carbamoyl-phosphate synthase large subunit: carB (M9405_00515); carbamoyl-phosphate synthase small subunit: carA (M9405_00510).
Step 3: Carbamoyl phosphate <=> L-Citrulline. Carbamoyl phosphate + L-Ornithine <=> Orthophosphate + L-Citrulline (R01398, EC 2.1.3.3). Catalysed by ornithine carbamoyltransferase: argF (M9405_00050).
Step 4: L-Citrulline <=> N-(L-Arginino)succinate. Reaction R01954. No gene is listed for this step.
Step 5: N-(L-Arginino)succinate <=> L-Arginine. Reaction R01086. No gene is listed for this step.
Step 6: L-Arginine <=> CO2 + Ammonia. Reaction R13308. No gene is listed for this step.

[Further reactions]
- trans-Anhydromevalonate 5-phosphate <=> Isopentenyl phosphate. trans-Anhydromevalonate 5-phosphate <=> Isopentenyl phosphate + CO2 (R12895, EC 4.1.1.126). Catalysed by flavin prenyltransferase: M9405_01800.
- L-Glutamate <=> L-Glutamyl-tRNA(Glu). tRNA(Glu) + L-Glutamate + ATP <=> L-Glutamyl-tRNA(Glu) + Diphosphate + AMP (R05578, EC 6.1.1.17). Catalysed by glutamyl-tRNA synthetase: gltX (M9405_02455).
- Glycine <=> L-Serine. 5,10-Methylenetetrahydrofolate + Glycine + H2O <=> Tetrahydrofolate + L-Serine (R00945, EC 2.1.2.1). Catalysed by glycine hydroxymethyltransferase: M9405_02615.
- Glycine <=> Ammonia. Glycine + Tetrahydrofolate + NAD+ <=> 5,10-Methylenetetrahydrofolate + Ammonia + CO2 + NADH + H+ (R01221, EC 1.4.1.27). Catalysed by dihydrolipoyl dehydrogenase: lpdA (M9405_00665).
- Demethylmenaquinol <=> Menaquinol. Demethylmenaquinol + S-Adenosyl-L-methionine <=> Menaquinol + S-Adenosyl-L-homocysteine (R09736, EC 2.1.1.163). Catalysed by demethylmenaquinone methyltransferase / 2-methoxy-6-polyprenyl-1,4-benzoquinol methylase: ubiE.
- Anthraniloyl-CoA <=> 2-Methylquinolin-4-ol. Anthraniloyl-CoA + 2 Malonyl-CoA <=> 2-Methylquinolin-4-ol + 3 CO2 + 3 CoA (R12049, EC 2.3.1.-). Catalysed by acyl carrier protein: acpP (M9405_01950).
- Indoleglycerol phosphate <=> Indole. Indoleglycerol phosphate <=> Indole + D-Glyceraldehyde 3-phosphate (R02340, EC 4.2.1.20). Catalysed by tryptophan synthase alpha chain: trpA; tryptophan synthase beta chain: trpB.
- L-Methionine <=> S-Adenosyl-L-methionine. Orthophosphate + Diphosphate + S-Adenosyl-L-methionine <=> ATP + L-Methionine + H2O (R00177, EC 2.5.1.6). Catalysed by S-adenosylmethionine synthetase: metK (M9405_01165).
- L-Arogenate <=> L-Phenylalanine. L-Arogenate <=> L-Phenylalanine + H2O + CO2 (R00691, EC 4.2.1.51). Catalysed by chorismate mutase / prephenate dehydratase: M9405_00810.
- trans,trans-Farnesyl diphosphate <=> di-trans,poly-cis-Undecaprenyl diphosphate. trans,trans-Farnesyl diphosphate + 8 Isopentenyl diphosphate <=> di-trans,poly-cis-Undecaprenyl diphosphate + 8 Diphosphate (R06447, EC 2.5.1.31). Catalysed by undecaprenyl diphosphate synthase: uppS (M9405_01285).
- trans,trans-Farnesyl diphosphate <=> all-trans-Octaprenyl diphosphate. trans,trans-Farnesyl diphosphate + 5 Isopentenyl diphosphate <=> all-trans-Octaprenyl diphosphate + 5 Diphosphate (R09248, EC 2.5.1.90). Catalysed by octaprenyl-diphosphate synthase: ispB (M9405_00355).
- Acyl-carrier protein + Malonyl-CoA <=> Malonyl-[acyl-carrier protein]. Malonyl-CoA + Acyl-carrier protein <=> CoA + Malonyl-[acyl-carrier protein] (R01626, EC 2.3.1.39). Catalysed by [acyl-carrier-protein] S-malonyltransferase: fabD (M9405_01960).
- Acetyl-CoA <=> Malonyl-CoA. ATP + Acetyl-CoA + HCO3- <=> ADP + Orthophosphate + Malonyl-CoA (R00742, EC 6.4.1.2). Catalysed by acetyl-CoA carboxylase, biotin carboxylase subunit: accC (M9405_01350); acetyl-CoA carboxylase carboxyl transferase subunit alpha: accA (M9405_01335); acetyl-CoA carboxylase carboxyl transferase subunit beta: accD (M9405_02405); acetyl-CoA carboxylase biotin carboxyl carrier protein: accB (M9405_01355).
- Malonyl-CoA <=> Dodecanoyl-[acyl-carrier protein]. Malonyl-CoA + Acetyl-CoA <=> Dodecanoyl-[acyl-carrier protein] (R11671). Catalysed by 3-oxoacyl-[acyl-carrier protein] reductase: fabG (M9405_01955); enoyl-[acyl-carrier protein] reductase I: M9405_02040; [acyl-carrier-protein] S-malonyltransferase: fabD.
- L-Aspartate <=> Oxaloacetate. L-Aspartate + 2-Oxoglutarate <=> Oxaloacetate + L-Glutamate (R00355, EC 2.6.1.1). Catalysed by aspartate aminotransferase: M9405_02030.
- Pyruvate <=> Phosphoenolpyruvate. ATP + Pyruvate <=> ADP + Phosphoenolpyruvate (R00200, EC 2.7.1.40). Catalysed by pyruvate kinase: pyk (M9405_02180).
- Pyruvate <=> Acetyl-CoA. Pyruvate + CoA + NAD+ <=> Acetyl-CoA + CO2 + NADH + H+ (R00209, EC 1.2.1.104). Catalysed by pyruvate dehydrogenase E1 component: aceE (M9405_00675); dihydrolipoyl dehydrogenase: lpdA; pyruvate dehydrogenase E2 component (dihydrolipoyllysine-residue acetyltransferase): M9405_00670.
- 4-Coumarate <=> 4-Hydroxystyrene. 4-Coumarate <=> 4-Hydroxystyrene + CO2 (R02952, EC 4.1.1.102). Catalysed by flavin prenyltransferase: M9405_01800.
- L-Tyrosine <=> 3-(4-Hydroxyphenyl)pyruvate. L-Tyrosine + 2-Oxoglutarate <=> 3-(4-Hydroxyphenyl)pyruvate + L-Glutamate (R00734, EC 2.6.1.1, 2.6.1.9). Catalysed by aspartate aminotransferase: M9405_02030; histidinol-phosphate aminotransferase: hisC.
- Dimethylallyl diphosphate <=> tRNA containing 6-isopentenyladenosine. Dimethylallyl diphosphate + tRNA adenine <=> Diphosphate + tRNA containing 6-isopentenyladenosine (R01122, EC 2.5.1.75). Catalysed by tRNA dimethylallyltransferase: miaA (M9405_00290).
- Dimethylallyl diphosphate <=> 1-Hydroxy-2-methyl-2-butenyl 4-diphosphate. Dimethylallyl diphosphate + 2 Oxidized ferredoxin + H2O <=> 1-Hydroxy-2-methyl-2-butenyl 4-diphosphate + 2 Reduced ferredoxin + 2 H+ (R08210, EC 1.17.7.4). Catalysed by 4-hydroxy-3-methylbut-2-en-1-yl diphosphate reductase: ispH.
- 2-Oxoglutarate <=> Succinyl-CoA. 2-Oxoglutarate + CoA + NAD+ <=> Succinyl-CoA + CO2 + NADH + H+ (R08549, EC 1.2.1.105). Catalysed by 2-oxoglutarate dehydrogenase E1 component: M9405_01580; dihydrolipoyl dehydrogenase: lpdA; 2-oxoglutarate dehydrogenase E2 component (dihydrolipoamide succinyltransferase): odhB (M9405_01585).
- Heme <=> Heme O. Heme + H2O + trans,trans-Farnesyl diphosphate <=> Heme O + Diphosphate (R07411, EC 2.5.1.141). Catalysed by heme o synthase: cyoE (M9405_01110).
- 3-Phospho-D-glycerate <=> 3-Phospho-D-glyceroyl phosphate. ATP + 3-Phospho-D-glycerate <=> ADP + 3-Phospho-D-glyceroyl phosphate (R01512, EC 2.7.2.3). Catalysed by phosphoglycerate kinase: M9405_01170.
- L-Serine <=> Pyruvate. L-Serine <=> Pyruvate + Ammonia (R00220, EC 4.3.1.19). Catalysed by threonine dehydratase: ilvA (M9405_02880).
- O-Phospho-L-serine <=> 3-Phosphonooxypyruvate. O-Phospho-L-serine + 2-Oxoglutarate <=> 3-Phosphonooxypyruvate + L-Glutamate (R04173, EC 2.6.1.52). Catalysed by phosphoserine aminotransferase: serC (M9405_01840).
- L-Cystathionine <=> L-Homocysteine. L-Cystathionine + H2O <=> L-Homocysteine + Ammonia + Pyruvate (R01286, EC 4.4.1.13). Catalysed by cysteine-S-conjugate beta-lyase: metC (M9405_00230).
- 2-(2'-Methylthio)ethylmalic acid <=> 3-(2'-Methylthio)ethylmalic acid (R08620, EC 4.2.1.170). Catalysed by 3-isopropylmalate/(R)-2-methylmalate dehydratase large subunit: leuC.
- 2-Oxo-5-methylthiopentanoic acid <=> Homomethionine. 2-Oxo-5-methylthiopentanoic acid + L-Amino acid <=> Homomethionine + 2-Oxo acid (R08622, EC 2.6.1.-). Catalysed by branched-chain amino acid aminotransferase: M9405_02890.
- L-Homocysteine <=> L-Methionine. 5-Methyltetrahydropteroyltri-L-glutamate + L-Homocysteine <=> Tetrahydropteroyltri-L-glutamate + L-Methionine (R04405, EC 2.1.1.14). Catalysed by 5-methyltetrahydropteroyltriglutamate--homocysteine methyltransferase: metE (M9405_03085).
- 2-Phospho-D-glycerate <=> Phosphoenolpyruvate. 2-Phospho-D-glycerate <=> Phosphoenolpyruvate + H2O (R00658, EC 4.2.1.11). Catalysed by enolase 1/2/3: eno (M9405_00695).
- 2-Phospho-D-glycerate <=> 3-Phospho-D-glycerate (R01518, EC 5.4.2.11). Catalysed by 2,3-bisphosphoglycerate-dependent phosphoglycerate mutase: gpmA (M9405_01635).
- Ammonia <=> L-Glutamine. L-Glutamine + H2O <=> L-Glutamate + Ammonia (R00256, EC 6.3.5.5). Catalysed by carbamoyl-phosphate synthase large subunit: carB; carbamoyl-phosphate synthase small subunit: carA.
- CDP-diacylglycerol <=> Phosphatidylserine. CDP-diacylglycerol + L-Serine <=> CMP + Phosphatidylserine (R01800, EC 2.7.8.8). Catalysed by CDP-diacylglycerol---serine O-phosphatidyltransferase: pssA (M9405_02690).
- Phosphatidylserine <=> Phosphatidylethanolamine. Phosphatidylserine <=> Phosphatidylethanolamine + CO2 (R02055, EC 4.1.1.65). Catalysed by phosphatidylserine decarboxylase: asd (M9405_00265).
- Phosphatidate <=> CDP-diacylglycerol. CTP + Phosphatidate <=> Diphosphate + CDP-diacylglycerol (R01799, EC 2.7.7.41). Catalysed by phosphatidate cytidylyltransferase: M9405_01290.
- Phosphatidate <=> 1-Acyl-sn-glycerol 3-phosphate. Phosphatidate + CoA <=> 1-Acyl-sn-glycerol 3-phosphate + Acyl-CoA (R02241, EC 2.3.1.51). Catalysed by 1-acyl-sn-glycerol-3-phosphate acyltransferase: M9405_00225.
- ADP <=> ATP. ATP + NDP <=> ADP + Nucleoside triphosphate (R00331, EC 2.7.4.6). Catalysed by nucleoside-diphosphate kinase: ndk (M9405_02600).
- sn-Glycerol 3-phosphate <=> Glycerone phosphate. sn-Glycerol 3-phosphate + NAD+ <=> Glycerone phosphate + NADH + H+ (R00842, EC 1.1.1.94). Catalysed by glycerol-3-phosphate dehydrogenase (NAD(P)+): gpsA (M9405_02955).
- sn-Glycerol 3-phosphate <=> Glycerone phosphate. sn-Glycerol 3-phosphate + NADP+ <=> Glycerone phosphate + NADPH + H+ (R00844, EC 1.1.1.94). Catalysed by glycerol-3-phosphate dehydrogenase (NAD(P)+): gpsA.
- sn-Glycerol 3-phosphate <=> 1-Acyl-sn-glycerol 3-phosphate. Acyl phosphate + sn-Glycerol 3-phosphate <=> 1-Acyl-sn-glycerol 3-phosphate + Orthophosphate (R12241, EC 2.3.1.275). Catalysed by acyl phosphate:glycerol-3-phosphate acyltransferase: plsY (M9405_00195).
- D-Ribulose 5-phosphate <=> D-Xylulose 5-phosphate (R01529, EC 5.1.3.1). Catalysed by ribulose-phosphate 3-epimerase: rpe (M9405_02785).
- 2-Polyprenyl-6-methoxy-1,4-benzoquinone <=> 2-Polyprenyl-3-methyl-6-methoxy-1,4-benzoquinone. 2-Polyprenyl-6-methoxy-1,4-benzoquinone + S-Adenosyl-L-methionine <=> 2-Polyprenyl-3-methyl-6-methoxy-1,4-benzoquinone + S-Adenosyl-L-homocysteine (R08774). Catalysed by demethylmenaquinone methyltransferase / 2-methoxy-6-polyprenyl-1,4-benzoquinol methylase: ubiE.
- 2-Polyprenyl-3-methyl-6-methoxy-1,4-benzoquinone <=> 2-Polyprenyl-3-methyl-5-hydroxy-6-methoxy-1,4-benzoquinone. 2-Polyprenyl-3-methyl-6-methoxy-1,4-benzoquinone + Reduced acceptor + Oxygen <=> 2-Polyprenyl-3-methyl-5-hydroxy-6-methoxy-1,4-benzoquinone + Acceptor + H2O (R08775, EC 1.14.13.-). Catalysed by 3-demethoxyubiquinol 3-hydroxylase: M9405_01490.
- D-Fructose 6-phosphate <=> D-Fructose 1,6-bisphosphate. ATP + D-Fructose 6-phosphate <=> ADP + D-Fructose 1,6-bisphosphate (R00756, EC 2.7.1.11). Catalysed by 6-phosphofructokinase 1: pfkA (M9405_02945).
- D-Fructose 1,6-bisphosphate <=> Glycerone phosphate + D-Glyceraldehyde 3-phosphate (R01068, EC 4.1.2.13). Catalysed by fructose-bisphosphate aldolase, class II: fbaA (M9405_01175).
- D-Glyceraldehyde 3-phosphate <=> Glycerone phosphate (R01015, EC 5.3.1.1). Catalysed by triosephosphate isomerase (TIM): tpiA (M9405_02940).
- D-Glyceraldehyde 3-phosphate <=> 3-Phospho-D-glyceroyl phosphate. D-Glyceraldehyde 3-phosphate + Orthophosphate + NAD+ <=> 3-Phospho-D-glyceroyl phosphate + NADH + H+ (R01061, EC 1.2.1.12). Catalysed by glyceraldehyde 3-phosphate dehydrogenase (phosphorylating): gap (M9405_02110).
- D-Glyceraldehyde 3-phosphate + D-Fructose 6-phosphate <=> D-Erythrose 4-phosphate + D-Xylulose 5-phosphate. D-Fructose 6-phosphate + D-Glyceraldehyde 3-phosphate <=> D-Erythrose 4-phosphate + D-Xylulose 5-phosphate (R01067, EC 2.2.1.1). Catalysed by transketolase: tkt (M9405_02510).
- D-Glyceraldehyde 3-phosphate + Sedoheptulose 7-phosphate <=> D-Xylulose 5-phosphate + D-Ribose 5-phosphate. Sedoheptulose 7-phosphate + D-Glyceraldehyde 3-phosphate <=> D-Ribose 5-phosphate + D-Xylulose 5-phosphate (R01641, EC 2.2.1.1). Catalysed by transketolase: tkt.
- D-Ribose 5-phosphate <=> 5-Phospho-alpha-D-ribose 1-diphosphate. ATP + D-Ribose 5-phosphate <=> AMP + 5-Phospho-alpha-D-ribose 1-diphosphate (R01049, EC 2.7.6.1). Catalysed by ribose-phosphate pyrophosphokinase: M9405_01655.
- D-Ribose 5-phosphate <=> D-Ribulose 5-phosphate (R01056, EC 5.3.1.6). Catalysed by ribose 5-phosphate isomerase A: rpiA (M9405_01180).
- 2-Oxoadipate <=> Glutaryl-CoA. 2-Oxoadipate + CoA + NAD+ <=> Glutaryl-CoA + CO2 + NADH + H+ (R01933, EC 1.2.1.-). Catalysed by dihydrolipoyl dehydrogenase: lpdA; 2-oxoglutarate dehydrogenase E2 component (dihydrolipoamide succinyltransferase): odhB.
- Indole <=> L-Tryptophan. L-Serine + Indole <=> L-Tryptophan + H2O (R00674, EC 4.2.1.20). Catalysed by tryptophan synthase alpha chain: trpA; tryptophan synthase beta chain: trpB.
- Prephenate <=> 3-(4-Hydroxyphenyl)pyruvate. Prephenate + NAD+ <=> 3-(4-Hydroxyphenyl)pyruvate + CO2 + NADH + H+ (R01728, EC 1.3.1.12). Catalysed by chorismate mutase / prephenate dehydrogenase: tyrA.
- (S)-Malate <=> Oxaloacetate. (S)-Malate + Quinone <=> Oxaloacetate + Hydroquinone (R00361, EC 1.1.5.4). Catalysed by malate dehydrogenase (quinone): mqo (M9405_02575).
- (S)-Malate <=> Fumarate. (S)-Malate <=> Fumarate + H2O (R01082, EC 4.2.1.2). Catalysed by fumarate hydratase, class II: fumC (M9405_01790).
- alpha-D-Glucose 6-phosphate <=> beta-D-Glucose 6-phosphate (R02739, EC 5.3.1.9). Catalysed by glucose-6-phosphate isomerase: pgi (M9405_03105).
- beta-D-Glucose 6-phosphate <=> D-Glucono-1,5-lactone 6-phosphate. beta-D-Glucose 6-phosphate + NADP+ <=> D-Glucono-1,5-lactone 6-phosphate + NADPH + H+ (R02736, EC 1.1.1.363, 1.1.1.49). Catalysed by glucose-6-phosphate 1-dehydrogenase: zwf (M9405_02175).
- D-Glucono-1,5-lactone 6-phosphate <=> 6-Phospho-D-gluconate. D-Glucono-1,5-lactone 6-phosphate + H2O <=> 6-Phospho-D-gluconate (R02035, EC 3.1.1.31). Catalysed by 6-phosphogluconolactonase: pgl (M9405_01630).
- 6-Phospho-D-gluconate <=> D-Ribulose 5-phosphate. 6-Phospho-D-gluconate + NADP+ <=> D-Ribulose 5-phosphate + CO2 + NADPH + H+ (R01528, EC 1.1.1.44). Catalysed by 6-phosphogluconate dehydrogenase: gndA (M9405_02275).
- 6-Phospho-D-gluconate <=> D-Ribulose 5-phosphate. 6-Phospho-D-gluconate + NAD+ <=> D-Ribulose 5-phosphate + CO2 + NADH + H+ (R10221, EC 1.1.1.343). Catalysed by 6-phosphogluconate dehydrogenase: gndA.
- beta-D-Glucose 6-phosphate <=> D-Glucono-1,5-lactone 6-phosphate. beta-D-Glucose 6-phosphate + NAD+ <=> D-Glucono-1,5-lactone 6-phosphate + NADH + H+ (R10907, EC 1.1.1.363). Catalysed by glucose-6-phosphate 1-dehydrogenase: zwf.
- alpha-D-Glucose 6-phosphate <=> beta-D-Fructose 6-phosphate (R02740, EC 5.3.1.9). Catalysed by glucose-6-phosphate isomerase: pgi.
- alpha-D-Glucose 6-phosphate <=> D-Fructose 6-phosphate (R13199, EC 5.3.1.9). Catalysed by glucose-6-phosphate isomerase: pgi.
- D-Glucose 6-phosphate <=> D-Fructose 6-phosphate (R00771, EC 5.3.1.9). Catalysed by glucose-6-phosphate isomerase: pgi.
- 1D-myo-Inositol 3-phosphate <=> myo-Inositol. 1D-myo-Inositol 3-phosphate + H2O <=> myo-Inositol + Orthophosphate (R01187, EC 3.1.3.25). Catalysed by myo-inositol-1(or 4)-monophosphatase: M9405_02610.
- L-Homoserine <=> O-Succinyl-L-homoserine. Succinyl-CoA + L-Homoserine <=> CoA + O-Succinyl-L-homoserine (R01777, EC 2.3.1.46). Catalysed by homoserine O-succinyltransferase/O-acetyltransferase: metA (M9405_03110).
- O-Succinyl-L-homoserine <=> Succinate + L-Cystathionine. O-Succinyl-L-homoserine + L-Cysteine <=> L-Cystathionine + Succinate (R03260, EC 2.5.1.48). Catalysed by cystathionine gamma-synthase: metB (M9405_02925).
- Succinate <=> Succinyl-CoA. ATP + Succinate + CoA <=> ADP + Orthophosphate + Succinyl-CoA (R00405, EC 6.2.1.5). Catalysed by succinyl-CoA synthetase alpha subunit: sucD (M9405_01595); succinyl-CoA synthetase beta subunit: sucC (M9405_01590).
- Succinate <=> Fumarate. Quinone + Succinate <=> Hydroquinone + Fumarate (R02164, EC 1.3.5.1). Catalysed by succinate dehydrogenase flavoprotein subunit: sdhA (M9405_01570); succinate dehydrogenase iron-sulfur subunit: M9405_01575; succinate dehydrogenase cytochrome b subunit: sdhC (M9405_01560).
- L-Threonine <=> 2-Oxobutanoate. L-Threonine <=> 2-Oxobutanoate + Ammonia (R00996, EC 4.3.1.19). Catalysed by threonine dehydratase: ilvA.
- Aminofructose 6-phosphate <=> Iminoerythrose 4-phosphate. Aminofructose 6-phosphate + D-Ribose 5-phosphate <=> Iminoerythrose 4-phosphate + Sedoheptulose 7-phosphate (R06590, EC 2.2.1.1). Catalysed by transketolase: tkt.
- AMP <=> ADP. ATP + AMP <=> 2 ADP (R00127, EC 2.7.4.3). Catalysed by adenylate kinase: adk (M9405_01410).
- IMP <=> 1-(5'-Phosphoribosyl)-5-formamido-4-imidazolecarboxamide. IMP + H2O <=> 1-(5'-Phosphoribosyl)-5-formamido-4-imidazolecarboxamide (R01127, EC 3.5.4.10). Catalysed by phosphoribosylaminoimidazolecarboxamide formyltransferase / IMP cyclohydrolase: purH (M9405_02710).
- IMP <=> Xanthosine 5'-phosphate. IMP + NAD+ + H2O <=> Xanthosine 5'-phosphate + NADH + H+ (R01130, EC 1.1.1.205). Catalysed by IMP dehydrogenase: guaB (M9405_02570).
- Sulfate <=> Adenylyl sulfate. ATP + Sulfate <=> Diphosphate + Adenylyl sulfate (R00529, EC 2.7.7.4). Catalysed by sulfate adenylyltransferase subunit 1: cysN (M9405_00725); sulfate adenylyltransferase subunit 2: cysD (M9405_00720).
- L-Leucine <=> 4-Methyl-2-oxopentanoate. L-Leucine + 2-Oxoglutarate <=> 4-Methyl-2-oxopentanoate + L-Glutamate (R01090, EC 2.6.1.42). Catalysed by branched-chain amino acid aminotransferase: M9405_02890.
- Apo-[acyl-carrier protein] <=> Acyl-carrier protein. CoA + Apo-[acyl-carrier protein] <=> Adenosine 3',5'-bisphosphate + Acyl-carrier protein (R01625, EC 2.7.8.7). Catalysed by holo-[acyl-carrier protein] synthase: acpS (M9405_02625).
- 1-(5'-Phosphoribosyl)-5-amino-4-(N-succinocarboxamide)-imidazole <=> 1-(5'-Phosphoribosyl)-5-amino-4-imidazolecarboxamide. 1-(5'-Phosphoribosyl)-5-amino-4-(N-succinocarboxamide)-imidazole <=> Fumarate + 1-(5'-Phosphoribosyl)-5-amino-4-imidazolecarboxamide (R04559, EC 4.3.2.2). Catalysed by adenylosuccinate lyase: purB (M9405_01900).
- 1-(5'-Phosphoribosyl)-5-amino-4-imidazolecarboxamide <=> 1-(5'-Phosphoribosyl)-5-formamido-4-imidazolecarboxamide. 10-Formyltetrahydrofolate + 1-(5'-Phosphoribosyl)-5-amino-4-imidazolecarboxamide <=> Tetrahydrofolate + 1-(5'-Phosphoribosyl)-5-formamido-4-imidazolecarboxamide (R04560, EC 2.1.2.3). Catalysed by phosphoribosylaminoimidazolecarboxamide formyltransferase / IMP cyclohydrolase: purH.
- 2-Octaprenyl-6-methoxy-1,4-benzoquinone <=> 2-Octaprenyl-3-methyl-6-methoxy-1,4-benzoquinone. 2-Octaprenyl-6-methoxy-1,4-benzoquinone + S-Adenosyl-L-methionine <=> 2-Octaprenyl-3-methyl-6-methoxy-1,4-benzoquinone + S-Adenosyl-L-homocysteine (R04990). Catalysed by demethylmenaquinone methyltransferase / 2-methoxy-6-polyprenyl-1,4-benzoquinol methylase: ubiE.
- 2-Octaprenyl-3-methyl-5-hydroxy-6-methoxy-1,4-benzoquinone <=> Ubiquinone-8. 2-Octaprenyl-3-methyl-5-hydroxy-6-methoxy-1,4-benzoquinone + S-Adenosyl-L-methionine <=> Ubiquinone-8 + S-Adenosyl-L-homocysteine (R05614, EC 2.1.1.64). Catalysed by 2-polyprenyl-6-hydroxyphenyl methylase / 3-demethylubiquinone-9 3-methyltransferase: ubiG.
- Enzyme N6-(dihydrolipoyl)lysine + NAD+ <=> Enzyme N6-(lipoyl)lysine + NADH + H+ (R07618, EC 1.8.1.4). Catalysed by dihydrolipoyl dehydrogenase: lpdA.

[Other genes on the map]
- plsX (M9405_01970): phosphate acyltransferase PlsX [K03621; EC 2.3.1.274]

[Modules complete in this genome]
- Valine/isoleucine biosynthesis, pyruvate => valine / 2-oxobutanoate => isoleucine (M00019)
- Cysteine biosynthesis, serine => cysteine (M00021)
- Shikimate pathway, phosphoenolpyruvate + erythrose-4P => chorismate (M00022)
- Tryptophan biosynthesis, chorismate => tryptophan (M00023)
- Riboflavin biosynthesis, plants and bacteria, GTP => riboflavin/FMN/FAD (M00125)
- Threonine biosynthesis, aspartate => homoserine => threonine (M00018)
- Leucine biosynthesis, 2-oxoisovalerate => 2-oxoisocaproate (M00432)
